One subsystem of Model Exported from COBRA Toolbox (MM-Laboratory/Levan_Hyaluron_Co-Production_GEM), a genome-scale metabolic model of an organism or community that the file does not name: 244 reactions and 232 genes (part 2 of 2).

123. guanine transport in via proton symport
   Guanine [extracellular] + H [extracellular] => Guanine [cytoplasm or Unknown] + H [cytoplasm or Unknown]
   Genes: BG12811 or BG13864

124. H2O transport via diffusion
   H2O [extracellular] <=> H2O [cytoplasm or Unknown]

125. hexanesulfonate transport via ABC system
   ATP [cytoplasm or Unknown] + H2O [cytoplasm or Unknown] + hexanesulfonate [extracellular] => ADP [cytoplasm or Unknown] + H [cytoplasm or Unknown] + hexanesulfonate [cytoplasm or Unknown] + Phosphate [cytoplasm or Unknown]
   Genes: BG10656 and BG12232 and BG10657

126. mercury transport
   Mercury charged 2 [extracellular] <=> Mercury charged 2 [cytoplasm or Unknown]
   Genes: BG14107

127. L histidine transport in via proton symport
   H [extracellular] + L_Histidine [extracellular] => H [cytoplasm or Unknown] + L_Histidine [cytoplasm or Unknown]
   Genes: BG11101 or BG12750

128. hydroquinone transport inout via proton symport
   H [extracellular] + Hydroquinone [extracellular] <=> H [cytoplasm or Unknown] + Hydroquinone [cytoplasm or Unknown]

129. hypoxanthine transport in via proton symport
   H [extracellular] + Hypoxanthine [extracellular] => H [cytoplasm or Unknown] + Hypoxanthine [cytoplasm or Unknown]
   Genes: BG12811 or BG13864

130. isocitrate transport inout via proton symport
   H [extracellular] + Isocitrate [extracellular] <=> H [cytoplasm or Unknown] + Isocitrate [cytoplasm or Unknown]
   Genes: BG11832

131. L isoleucine transport in via proton symport
   H [extracellular] + L_Isoleucine [extracellular] => H [cytoplasm or Unknown] + L_Isoleucine [cytoplasm or Unknown]
   Genes: BG11918 or (BG11915 and BG11916) or BG12573

132. inositol transport in via proton symport
   H [extracellular] + myo_Inositol [extracellular] => H [cytoplasm or Unknown] + myo_Inositol [cytoplasm or Unknown]
   Genes: BG12802 or BG11122

133. inosine transport in via proton symport reversible
   H [extracellular] + Inosine [extracellular] <=> H [cytoplasm or Unknown] + Inosine [cytoplasm or Unknown]
   Genes: BG12548

134. Isethionate transport via ABC system
   ATP [cytoplasm or Unknown] + H2O [cytoplasm or Unknown] + Isethionate [extracellular] => ADP [cytoplasm or Unknown] + H [cytoplasm or Unknown] + Isethionate [cytoplasm or Unknown] + Phosphate [cytoplasm or Unknown]
   Genes: BG10656 and BG12232 and BG10657

135. lanthionine transport via ABC system
   ATP [cytoplasm or Unknown] + H2O [cytoplasm or Unknown] + Lanthionine [extracellular] => ADP [cytoplasm or Unknown] + H [cytoplasm or Unknown] + Lanthionine [cytoplasm or Unknown] + Phosphate [cytoplasm or Unknown]

136. Lactose transport out via ABC system
   ATP [cytoplasm or Unknown] + H2O [cytoplasm or Unknown] + Lactose [extracellular] => ADP [cytoplasm or Unknown] + H [cytoplasm or Unknown] + Lactose [cytoplasm or Unknown] + Phosphate [cytoplasm or Unknown]
   Genes: BG12849 and BG12850 and BG12851

137. cysteate transport via ABC system
   L_Cysteate [extracellular] + ATP [cytoplasm or Unknown] + H2O [cytoplasm or Unknown] => L_Cysteate [cytoplasm or Unknown] + ADP [cytoplasm or Unknown] + H [cytoplasm or Unknown] + Phosphate [cytoplasm or Unknown]
   Genes: BG10656 and BG12232 and BG10657

138. L leucine transport inout via proton symport
   H [extracellular] + L_Leucine [extracellular] <=> H [cytoplasm or Unknown] + L_Leucine [cytoplasm or Unknown]
   Genes: (BG11915 and BG11916) or BG12573 or BG11918

139. lipoic acid transport via ABC system
   ATP [cytoplasm or Unknown] + H2O [cytoplasm or Unknown] + Lipoate [extracellular] => ADP [cytoplasm or Unknown] + H [cytoplasm or Unknown] + Lipoate [cytoplasm or Unknown] + Phosphate [cytoplasm or Unknown]

140. L lysine transport out via proton antiport reversible
   H [extracellular] + L_Lysine [cytoplasm or Unknown] <=> H [cytoplasm or Unknown] + L_Lysine [extracellular]
   Genes: BG13100

141. Maltotriose transport via ABC system, EC 3.6.3
   ATP [cytoplasm or Unknown] + H2O [cytoplasm or Unknown] + Maltotriose [extracellular] => ADP [cytoplasm or Unknown] + H [cytoplasm or Unknown] + Maltotriose [cytoplasm or Unknown] + Phosphate [cytoplasm or Unknown]

142. maltose transport via ABC system, EC 3.6.3.19
   ATP [cytoplasm or Unknown] + H2O [cytoplasm or Unknown] + Maltose [extracellular] => ADP [cytoplasm or Unknown] + H [cytoplasm or Unknown] + Maltose [cytoplasm or Unknown] + Phosphate [cytoplasm or Unknown]
   Genes: (BG12416 and BG12417 and BG12418) or (BG12436 and BG12437 and BG12438) or (BG12564 and BG12565 and BG12625)

143. D malate transport in via proton symport
   H [extracellular] + D_Malate [extracellular] => H [cytoplasm or Unknown] + D_Malate [cytoplasm or Unknown]

144. L malate transport in via proton symport
   H [extracellular] + L_Malate [extracellular] => H [cytoplasm or Unknown] + L_Malate [cytoplasm or Unknown]
   Genes: BG12075 or BG12546 or BG12951

145. Namalate symporter
   L_Malate [extracellular] + Sodium [extracellular] => L_Malate [cytoplasm or Unknown] + Sodium [cytoplasm or Unknown]
   Genes: BG12353

146. MAN1P transport inout via proton symport
   H [extracellular] + D Mannose 1 phosphate [extracellular] <=> H [cytoplasm or Unknown] + D Mannose 1 phosphate [cytoplasm or Unknown]

147. MAN6P transport inout via proton symport
   H [extracellular] + D Mannose 6 phosphate [extracellular] <=> H [cytoplasm or Unknown] + D Mannose 6 phosphate [cytoplasm or Unknown]

148. D mannose transport in via proton symport
   H [extracellular] + D_Mannose [extracellular] => H [cytoplasm or Unknown] + D_Mannose [cytoplasm or Unknown]
   Genes: BG13075

149. melibiose transport in via symport
   H [extracellular] + Melibiose [extracellular] => H [cytoplasm or Unknown] + Melibiose [cytoplasm or Unknown]

150. D methionine transport via ABC system
   ATP [cytoplasm or Unknown] + H2O [cytoplasm or Unknown] + D_Methionine [extracellular] => ADP [cytoplasm or Unknown] + H [cytoplasm or Unknown] + D_Methionine [cytoplasm or Unknown] + Phosphate [cytoplasm or Unknown]
   Genes: (BG13884 and BG13885 and BG13886 and BG13887 and BG12604) or (BG14013 and BG14014 and BG14015)

151. L methionine R oxide transport via ABC system
   ATP [cytoplasm or Unknown] + H2O [cytoplasm or Unknown] + L methionine R oxide [extracellular] => ADP [cytoplasm or Unknown] + H [cytoplasm or Unknown] + L methionine R oxide [cytoplasm or Unknown] + Phosphate [cytoplasm or Unknown]
   Genes: (BG14013 and BG14014 and BG14015) or (BG13884 and BG13885 and BG13886 and BG13887 and BG12604)

152. L methionine S oxide transport via ABC system
   ATP [cytoplasm or Unknown] + H2O [cytoplasm or Unknown] + L Methionine S oxide [extracellular] => ADP [cytoplasm or Unknown] + H [cytoplasm or Unknown] + L Methionine S oxide [cytoplasm or Unknown] + Phosphate [cytoplasm or Unknown]
   Genes: (BG14013 and BG14014 and BG14015) or (BG13884 and BG13885 and BG13886 and BG13887 and BG12604)

153. manganese transport via ABC system, EC 3.6.3.35
   ATP [cytoplasm or Unknown] + H2O [cytoplasm or Unknown] + Mn2 [extracellular] => ADP [cytoplasm or Unknown] + H [cytoplasm or Unknown] + Mn2 [cytoplasm or Unknown] + Phosphate [cytoplasm or Unknown]
   Genes: BG13851 and BG13852 and BG13853 and BG13854

154. manganese transport in via proton symport
   H [extracellular] + Mn2 [extracellular] => H [cytoplasm or Unknown] + Mn2 [cytoplasm or Unknown]
   Genes: BG12065

155. molybdate transport via ABC system, EC 3.6.3.29
   ATP [cytoplasm or Unknown] + H2O [cytoplasm or Unknown] + Molybdate [extracellular] => ADP [cytoplasm or Unknown] + H [cytoplasm or Unknown] + Molybdate [cytoplasm or Unknown] + Phosphate [cytoplasm or Unknown]
   Genes: BG14093 and BG14094 and BG14095

156. MOPS transport via ABC system
   ATP [cytoplasm or Unknown] + H2O [cytoplasm or Unknown] + MOPS [extracellular] => ADP [cytoplasm or Unknown] + H [cytoplasm or Unknown] + MOPS [cytoplasm or Unknown] + Phosphate [cytoplasm or Unknown]
   Genes: BG10656 and BG12232 and BG10657

157. methanesulfonate transport via ABC system
   ATP [cytoplasm or Unknown] + H2O [cytoplasm or Unknown] + Methanesulfonate [extracellular] => ADP [cytoplasm or Unknown] + H [cytoplasm or Unknown] + Methanesulfonate [cytoplasm or Unknown] + Phosphate [cytoplasm or Unknown]
   Genes: BG10656 and BG12232 and BG10657

158. Nicotinic acid uptake
   Nicotinate [extracellular] => Nicotinate [cytoplasm or Unknown]

159. sodium transport out via ABC system, EC 3.6.3.15, 3.6.3.7
   ATP [cytoplasm or Unknown] + H2O [cytoplasm or Unknown] + Sodium [cytoplasm or Unknown] => ADP [cytoplasm or Unknown] + H [cytoplasm or Unknown] + Sodium [extracellular] + Phosphate [cytoplasm or Unknown]
   Genes: BG11338 and BG11339

160. sodium transport out via proton antiport
   H [extracellular] + Sodium [cytoplasm or Unknown] => H [cytoplasm or Unknown] + Sodium [extracellular]
   Genes: BG12355 or BG12997 or BG12356 or BG12357 or BG12345 or BG14181 or BG12344 or BG12343 or BG13044 or BG14098 or BG13146

161. ammonium transport via diffusion
   Ammonium [extracellular] <=> Ammonium [cytoplasm or Unknown]
   Genes: BG10869

162. nitrate transport in via proton symport
   H [extracellular] + Nitrate [extracellular] => H [cytoplasm or Unknown] + Nitrate [cytoplasm or Unknown]
   Genes: BG11093

163. O2 transport in via diffusion
   O2 [extracellular] <=> O2 [cytoplasm or Unknown]

164. ornithine transport in via proton symport
   H [extracellular] + L_Ornithine [extracellular] => H [cytoplasm or Unknown] + L_Ornithine [cytoplasm or Unknown]
   Genes: BG14154

165. Palatinose transport in via proton symport
   H [extracellular] + Palatinose [extracellular] => H [cytoplasm or Unknown] + Palatinose [cytoplasm or Unknown]

166. Phosphoenolpyruvate transport in via proton symport
   H [extracellular] + Phosphoenolpyruvate [extracellular] <=> H [cytoplasm or Unknown] + Phosphoenolpyruvate [cytoplasm or Unknown]

167. N Acetyl D glucosamine transport via PEPPyr PTS
   N Acetyl D glucosamine [extracellular] + Phosphoenolpyruvate [cytoplasm or Unknown] => N Acetyl D glucosamine 6 phosphate [cytoplasm or Unknown] + Pyruvate [cytoplasm or Unknown]
   Genes: BG12941 and BG10200 and BG10201

168. pyruvate reversible transport via proton symport
   H [extracellular] + Pyruvate [extracellular] <=> H [cytoplasm or Unknown] + Pyruvate [cytoplasm or Unknown]

169. arbutin transport via PEPPyr PTS
   Arbutin [extracellular] + Phosphoenolpyruvate [cytoplasm or Unknown] => Arbutin 6 phosphate [cytoplasm or Unknown] + Pyruvate [cytoplasm or Unknown]
   Genes: BG10934 and BG10200 and BG10201

170. cellobiose transport via PEPPyr PTS
   cellobiose [extracellular] + Phosphoenolpyruvate [cytoplasm or Unknown] => 6 Phospho beta D glucosyl 1 4 D glucose [cytoplasm or Unknown] + Pyruvate [cytoplasm or Unknown]
   Genes: (BG10200 and BG10201 and BG10562) or (BG10200 and BG10201 and BG12190 and BG12191 and BG12192) or (BG11349 and BG11347 and BG11348 and BG10200 and BG10201)

171. D fructose transport via PEPPyr PTS
   D_Fructose [extracellular] + Phosphoenolpyruvate [cytoplasm or Unknown] => D Fructose 1 phosphate [cytoplasm or Unknown] + Pyruvate [cytoplasm or Unknown]
   Genes: (BG10316 and BG10317 and BG10318 and BG10319 and BG10200 and BG10201) or (BG11938 and BG10200 and BG10201)

172. Galactitol transport via PEPPyr PTS
   Galactitol [extracellular] + Phosphoenolpyruvate [cytoplasm or Unknown] => Galactitol 1 phosphate [cytoplasm or Unknown] + Pyruvate [cytoplasm or Unknown]

173. D glucosamine transport via PEPPyr PTS
   D_Glucosamine [extracellular] + Phosphoenolpyruvate [cytoplasm or Unknown] => D Glucosamine 6 phosphate [cytoplasm or Unknown] + Pyruvate [cytoplasm or Unknown]
   Genes: BG11014 and BG10200 and BG10201

174. D glucose transport via PEPPyr PTS
   D_Glucose [extracellular] + Phosphoenolpyruvate [cytoplasm or Unknown] => D Glucose 6 phosphate [cytoplasm or Unknown] + Pyruvate [cytoplasm or Unknown]
   Genes: BG10198 and BG10200 and BG10201

175. maltose transport via PEPPyr PTS
   Maltose [extracellular] + Phosphoenolpyruvate [cytoplasm or Unknown] => Maltose 6 phosphate [cytoplasm or Unknown] + Pyruvate [cytoplasm or Unknown]
   Genes: BG11848 and BG10200 and BG10201

176. D mannose transport via PEPPyr PTS
   D_Mannose [extracellular] + Phosphoenolpyruvate [cytoplasm or Unknown] => D Mannose 6 phosphate [cytoplasm or Unknown] + Pyruvate [cytoplasm or Unknown]
   Genes: BG13176 and BG10200 and BG10201

177. mannitol transport via PEPPyr PTS
   D_Mannitol [extracellular] + Phosphoenolpyruvate [cytoplasm or Unknown] => D Mannitol 1 phosphate [cytoplasm or Unknown] + Pyruvate [cytoplasm or Unknown]
   Genes: BG11215 and BG10200 and BG10201

178. salicin transport via PEPPyr PTS
   Phosphoenolpyruvate [cytoplasm or Unknown] + Salicin [extracellular] => Pyruvate [cytoplasm or Unknown] + Salicin 6 phosphate [cytoplasm or Unknown]
   Genes: BG10934 and BG10200 and BG10201

179. sucrose transport via PEPPyr PTS
   Phosphoenolpyruvate [cytoplasm or Unknown] + Sucrose [extracellular] => Pyruvate [cytoplasm or Unknown] + Sucrose 6 phosphate [cytoplasm or Unknown]
   Genes: (BG10200 and BG10201 and BG10595) or (BG10200 and BG10201 and BG11567)

180. trehalose transport via PEPPyr PTS, EC 2.7.1.69
   Phosphoenolpyruvate [cytoplasm or Unknown] + Trehalose [extracellular] => Pyruvate [cytoplasm or Unknown] + alpha alpha Trehalose 6 phosphate [cytoplasm or Unknown]
   Genes: BG10200 and BG10201 and BG11009

181. L phenylalanine transport inout via proton symport
   H [extracellular] + L_Phenylalanine [extracellular] <=> H [cytoplasm or Unknown] + L_Phenylalanine [cytoplasm or Unknown]

182. phosphate transport via ABC system, EC 3.6.3.27
   ATP [cytoplasm or Unknown] + H2O [cytoplasm or Unknown] + Phosphate [extracellular] => ADP [cytoplasm or Unknown] + H [cytoplasm or Unknown] + 2 Phosphate [cytoplasm or Unknown]
   Genes: BG11377 and BG11378 and BG11379 and BG11376 and BG11375

183. phosphate transport inout via proton symporter
   H [extracellular] + Phosphate [extracellular] <=> H [cytoplasm or Unknown] + Phosphate [cytoplasm or Unknown]
   Genes: BG13226

184. phosphate transport in via three Na symporter
   3 Sodium [extracellular] + Phosphate [extracellular] => 3 Sodium [cytoplasm or Unknown] + Phosphate [cytoplasm or Unknown]
   Genes: BG11647

185. Pantothenate reversible transport via proton symport
   H [extracellular] + R Pantothenate [extracellular] <=> H [cytoplasm or Unknown] + R Pantothenate [cytoplasm or Unknown]
   Genes: BG10577

186. propionate transport inout via proton symport
   H [extracellular] + Propionate [extracellular] <=> H [cytoplasm or Unknown] + Propionate [cytoplasm or Unknown]

187. diphosphate transport in via ABC system
   ATP [cytoplasm or Unknown] + H2O [cytoplasm or Unknown] + Diphosphate [extracellular] => ADP [cytoplasm or Unknown] + H [cytoplasm or Unknown] + Phosphate [cytoplasm or Unknown] + Diphosphate [cytoplasm or Unknown]

188. Uric acid permease
   H [extracellular] + Urate [extracellular] => H [cytoplasm or Unknown] + Urate [cytoplasm or Unknown]
   Genes: BG13985 or BG13984

189. proline betaine transport in via ABC system, EC 3.6.3.32
   ATP [cytoplasm or Unknown] + H2O [cytoplasm or Unknown] + proline_betaine [extracellular] => ADP [cytoplasm or Unknown] + H [cytoplasm or Unknown] + Phosphate [cytoplasm or Unknown] + proline_betaine [cytoplasm or Unknown]
   Genes: (BG11370 and BG11371 and BG11372) or (BG12637 and BG12638 and BG12639 and BG12640)

190. L proline transport in via proton symport
   H [extracellular] + L_Proline [extracellular] => H [cytoplasm or Unknown] + L_Proline [cytoplasm or Unknown]
   Genes: BG12641 or BG13891 or BG12013 or BG13535

191. D O Phosphoserine transport inout via proton symport
   H [extracellular] + D O Phosphoserine [extracellular] <=> H [cytoplasm or Unknown] + D O Phosphoserine [cytoplasm or Unknown]

192. O Phospho L serine transport in via proton symport
   H [extracellular] + O Phospho L serine [extracellular] <=> H [cytoplasm or Unknown] + O Phospho L serine [cytoplasm or Unknown]

193. Puromycin efflux via ABC system
   ATP [cytoplasm or Unknown] + H2O [cytoplasm or Unknown] + Puromycin [cytoplasm or Unknown] => ADP [cytoplasm or Unknown] + H [cytoplasm or Unknown] + Phosphate [cytoplasm or Unknown] + Puromycin [extracellular]
   Genes: BG12002

194. Raffinose transport in via proton symport
   H [extracellular] + Raffinose [extracellular] => H [cytoplasm or Unknown] + Raffinose [cytoplasm or Unknown]

195. riboflavin transport inout via proton symport
   H [extracellular] + Riboflavin [extracellular] <=> H [cytoplasm or Unknown] + Riboflavin [cytoplasm or Unknown]

196. L rhamnose transport via proton symport
   H [extracellular] + L_Rhamnose [extracellular] => H [cytoplasm or Unknown] + L_Rhamnose [cytoplasm or Unknown]

197. D sorbitol transport in via proton symport
   H [extracellular] + D_Sorbitol [extracellular] => H [cytoplasm or Unknown] + D_Sorbitol [cytoplasm or Unknown]
   Genes: BG12795

198. D serine transport inout via proton symport
   H [extracellular] + D_Serine [extracellular] <=> H [cytoplasm or Unknown] + D_Serine [cytoplasm or Unknown]

199. L serine transport in via proton symport
   H [extracellular] + L_Serine [extracellular] => H [cytoplasm or Unknown] + L_Serine [cytoplasm or Unknown]

200. sulfate transport in via proton symport
   H [extracellular] + Sulfate [extracellular] => H [cytoplasm or Unknown] + Sulfate [cytoplasm or Unknown]
   Genes: BG11562 or BG13377 or BG12411

201. spermidine transport out via proton antiport
   H [extracellular] + Spermidine [cytoplasm or Unknown] => H [cytoplasm or Unknown] + Spermidine [extracellular]
   Genes: BG10905

202. L sorbose reversible transport
   L_Sorbose [extracellular] <=> L_Sorbose [cytoplasm or Unknown]

203. succinate transporter inout via proton symport
   H [extracellular] + Succinate [extracellular] <=> H [cytoplasm or Unknown] + Succinate [cytoplasm or Unknown]
   Genes: BG12951 or BG12075

204. sulfoacetate transport via ABC system
   ATP [cytoplasm or Unknown] + H2O [cytoplasm or Unknown] + Sulfoacetate [extracellular] => ADP [cytoplasm or Unknown] + H [cytoplasm or Unknown] + Phosphate [cytoplasm or Unknown] + Sulfoacetate [cytoplasm or Unknown]
   Genes: BG10656 and BG12232 and BG10657

205. taurine transport via ABC system, EC 3.6.3.36
   ATP [cytoplasm or Unknown] + H2O [cytoplasm or Unknown] + Taurine [extracellular] => ADP [cytoplasm or Unknown] + H [cytoplasm or Unknown] + Phosphate [cytoplasm or Unknown] + Taurine [cytoplasm or Unknown]
   Genes: BG10656 and BG12232 and BG10657

206. thioglycolate transport via ABC system
   ATP [cytoplasm or Unknown] + H2O [cytoplasm or Unknown] + Thioglycolate [extracellular] => ADP [cytoplasm or Unknown] + H [cytoplasm or Unknown] + Phosphate [cytoplasm or Unknown] + Thioglycolate [cytoplasm or Unknown]

207. thymidine transport in via proton symport
   H [extracellular] + Thymidine [extracellular] => H [cytoplasm or Unknown] + Thymidine [cytoplasm or Unknown]
   Genes: BG11150 or BG10984 or BG14047

208. thymine transport inout via proton symport
   H [extracellular] + Thymine [extracellular] <=> H [cytoplasm or Unknown] + Thymine [cytoplasm or Unknown]

209. L threonine transport in via proton symport
   H [extracellular] + L_Threonine [extracellular] => H [cytoplasm or Unknown] + L_Threonine [cytoplasm or Unknown]

210. TMP transport inout via proton symport
   H [extracellular] + Trimetaphosphate [extracellular] <=> H [cytoplasm or Unknown] + Trimetaphosphate [cytoplasm or Unknown]

211. L tryptophan transport in via proton symport
   H [extracellular] + L_Tryptophan [extracellular] => H [cytoplasm or Unknown] + L_Tryptophan [cytoplasm or Unknown]
   Genes: BG12983

212. L tyrosine transport inout via proton symport
   H [extracellular] + L_Tyrosine [extracellular] <=> H [cytoplasm or Unknown] + L_Tyrosine [cytoplasm or Unknown]

213. UMP transport in via proton symport
   H [extracellular] + UMP [extracellular] <=> H [cytoplasm or Unknown] + UMP [cytoplasm or Unknown]

214. uracil transport inout via proton symport
   H [extracellular] + Uracil [extracellular] <=> H [cytoplasm or Unknown] + Uracil [cytoplasm or Unknown]
   Genes: BG10992 or BG12492

215. Urea transport via facilitate diffusion
   Urea [extracellular] <=> Urea [cytoplasm or Unknown]

216. uridine transport in via proton symport
   H [extracellular] + Uridine [extracellular] => H [cytoplasm or Unknown] + Uridine [cytoplasm or Unknown]
   Genes: BG10984 or BG14047 or BG11150

217. L valine transport in via proton symport
   H [extracellular] + L_Valine [extracellular] => H [cytoplasm or Unknown] + L_Valine [cytoplasm or Unknown]
   Genes: BG11918 or (BG11915 and BG11916) or BG12573

218. xanthine transport inout via proton symport
   H [extracellular] + Xanthine [extracellular] <=> H [cytoplasm or Unknown] + Xanthine [cytoplasm or Unknown]
   Genes: BG11080

219. Xanthosine transport via proton symport
   H [extracellular] + Xanthosine [extracellular] <=> H [cytoplasm or Unknown] + Xanthosine [cytoplasm or Unknown]
   Genes: BG12548

220. D xylose transport in via proton symport
   H [extracellular] + D_Xylose [extracellular] => H [cytoplasm or Unknown] + D_Xylose [cytoplasm or Unknown]
   Genes: BG11907

221. beta Alanine transport in via proton symport
   beta_Alanine [extracellular] + H [extracellular] => beta_Alanine [cytoplasm or Unknown] + H [cytoplasm or Unknown]
   Genes: BG11328

222. acetoin transport via ABC system
   R Acetoin [extracellular] + ATP [cytoplasm or Unknown] + H2O [cytoplasm or Unknown] => R Acetoin [cytoplasm or Unknown] + ADP [cytoplasm or Unknown] + H [cytoplasm or Unknown] + Phosphate [cytoplasm or Unknown]
   Genes: BG13912 and BG13913 and BG13914 and BG13915 and BG13916

223. acetoin efflux via ABC system
   R Acetoin [cytoplasm or Unknown] + ATP [cytoplasm or Unknown] + H2O [cytoplasm or Unknown] => R Acetoin [extracellular] + ADP [cytoplasm or Unknown] + H [cytoplasm or Unknown] + Phosphate [cytoplasm or Unknown]
   Genes: BG13912 and BG13913 and BG13914 and BG13915 and BG13916

224. calcium efflux via ABC system, EC 3.6.3, 3.6.3.8
   ATP [cytoplasm or Unknown] + Calcium [cytoplasm or Unknown] + H2O [cytoplasm or Unknown] => ADP [cytoplasm or Unknown] + Calcium [extracellular] + H [cytoplasm or Unknown] + Phosphate [cytoplasm or Unknown]
   Genes: BG13384

225. calcium transport inout via proton antiporter
   Calcium [cytoplasm or Unknown] + H [extracellular] <=> Calcium [extracellular] + H [cytoplasm or Unknown]
   Genes: BG12922

226. citrate transport in via Ca complex
   Calcium [extracellular] + Citrate [extracellular] + H [extracellular] => Calcium [cytoplasm or Unknown] + Citrate [cytoplasm or Unknown] + H [cytoplasm or Unknown]
   Genes: BG11832 or BG11146

227. cadminum transport out via antiport
   Cadmium [cytoplasm or Unknown] + H [extracellular] + K [extracellular] => Cadmium [extracellular] + H [cytoplasm or Unknown] + K [cytoplasm or Unknown]
   Genes: BG11931

228. potassium transport out via proton antiport
   H [extracellular] + K [cytoplasm or Unknown] => H [cytoplasm or Unknown] + K [extracellular]
   Genes: BG12356 or BG12343 or BG12355 or BG12357 or BG12345 or BG12344

229. potassium irreversible transport via proton symporter
   H [extracellular] + K [extracellular] => H [cytoplasm or Unknown] + K [cytoplasm or Unknown]
   Genes: (BG13943 and BG13956) or (BG10991 and BG13275) or BG11980

230. potassium transport via voltage gated ion channel
   K [extracellular] <=> K [cytoplasm or Unknown]
   Genes: BG12369

231. zinc transport out via antiport
   H [extracellular] + K [extracellular] + Zinc [cytoplasm or Unknown] => H [cytoplasm or Unknown] + K [cytoplasm or Unknown] + Zinc [extracellular]
   Genes: BG11931

232. citrate transport in via Zn complex
   Citrate [extracellular] + H [extracellular] + Zinc [extracellular] => Citrate [cytoplasm or Unknown] + H [cytoplasm or Unknown] + Zinc [cytoplasm or Unknown]
   Genes: BG11832

233. zinc transport in via ABC system
   ATP [cytoplasm or Unknown] + H2O [cytoplasm or Unknown] + Zinc [extracellular] => ADP [cytoplasm or Unknown] + H [cytoplasm or Unknown] + Phosphate [cytoplasm or Unknown] + Zinc [cytoplasm or Unknown]
   Genes: BG12763 and BG12764 and BG12765

234. citrate transport in via Mg complex
   Citrate [extracellular] + H [extracellular] + Mg [extracellular] => Citrate [cytoplasm or Unknown] + H [cytoplasm or Unknown] + Mg [cytoplasm or Unknown]
   Genes: BG11832

235. magnesium transport inout via permease no H
   Mg [cytoplasm or Unknown] <=> Mg [extracellular]
   Genes: BG13256 or BG12913 or BG11075

236. isocitrate transport in via Mg complex
   H [extracellular] + Isocitrate [extracellular] + Mg [extracellular] => H [cytoplasm or Unknown] + Isocitrate [cytoplasm or Unknown] + Mg [cytoplasm or Unknown]
   Genes: BG11832

237. L lactate reversible transport via proton symport
   H [extracellular] + L_Lactate [extracellular] <=> H [cytoplasm or Unknown] + L_Lactate [cytoplasm or Unknown]
   Genes: BG12001 or BG11875

238. malate HNa lactate antiporter
   2 H [extracellular] + L_Lactate [cytoplasm or Unknown] + L_Malate [extracellular] + Sodium [cytoplasm or Unknown] => 2 H [cytoplasm or Unknown] + L_Lactate [extracellular] + L_Malate [cytoplasm or Unknown] + Sodium [extracellular]
   Genes: BG11763

239. L methionine transport via ABC system
   ATP [cytoplasm or Unknown] + H2O [cytoplasm or Unknown] + L_Methionine [extracellular] => ADP [cytoplasm or Unknown] + H [cytoplasm or Unknown] + L_Methionine [cytoplasm or Unknown] + Phosphate [cytoplasm or Unknown]
   Genes: (BG14013 and BG14014 and BG14015) or (BG13884 and BG13885 and BG13886 and BG13887 and BG12604)

240. L methionine transport out via proton antiport
   H [extracellular] + L_Methionine [cytoplasm or Unknown] => H [cytoplasm or Unknown] + L_Methionine [extracellular]

241. nitrite transport in via proton symport
   H [extracellular] + Nitrite [extracellular] => H [cytoplasm or Unknown] + Nitrite [cytoplasm or Unknown]
   Genes: BG10594

242. nitrite transport out via proton antiport
   H [extracellular] + Nitrite [cytoplasm or Unknown] => H [cytoplasm or Unknown] + Nitrite [extracellular]
   Genes: BG11342 or BG10594

243. D ribose transport via ABC system, EC 3.6.3.17
   ATP [cytoplasm or Unknown] + H2O [cytoplasm or Unknown] + D_Ribose [extracellular] => ADP [cytoplasm or Unknown] + H [cytoplasm or Unknown] + Phosphate [cytoplasm or Unknown] + D_Ribose [cytoplasm or Unknown]
   Genes: BG10879 and BG10881 and BG10880 and BG10878

244. D ribose transport out via ABC system
   ATP [cytoplasm or Unknown] + H2O [cytoplasm or Unknown] + D_Ribose [cytoplasm or Unknown] => ADP [cytoplasm or Unknown] + H [cytoplasm or Unknown] + Phosphate [cytoplasm or Unknown] + D_Ribose [extracellular]
   Genes: BG10879 and BG10881 and BG10880 and BG10878

Subsystem: Transport